bin40.fa_assembly.RAST.mdl (vicru93/Community-scale-metabolic-modelling-in-AD): Pentose phosphate pathway
Organism: an organism or community that the file does not name
7 reactions and 12 genes.
The model file names no subsystems; reactions are grouped by the subsystem or pathway that their identifiers have in BiGG, VMH, KEGG or MetaCyc, so a group may be only a fragment of its pathway.

1. 2-Deoxy-D-ribose 1-phosphate 1,5-phosphomutase (rxn01986_c0), EC 5.4.2.7
   deoxyribose-1-phosphate <=> deoxyribose-5-phosphate  (cytosol)
   Genes: bin40.fa_assembly.RAST.CDS.1064_mRNA and bin40.fa_assembly.RAST.CDS.1064
   KEGG R02749; MetaNetX MNXR141960, MNXR138715

2. 2-deoxy-D-ribose-5-phosphate acetaldehyde-lyase (D-glyceraldehyde-3-phosphate-forming) (rxn00784_c0), EC 4.1.2.4
   deoxyribose-5-phosphate <=> Acetaldehyde + Glyceraldehyde3-phosphate  (cytosol)
   Genes: bin40.fa_assembly.RAST.CDS.1094 and bin40.fa_assembly.RAST.CDS.1094_mRNA
   KEGG R01066; MetaNetX MNXR97787, MNXR141859

3. Sedoheptulose-7-phosphate:D-glyceraldehyde-3-phosphate glycolaldehyde transferase (rxn01200_c0), EC 2.2.1.1
   Glyceraldehyde3-phosphate + Sedoheptulose7-phosphate <=> ribose-5-phosphate + D-Xylulose5-phosphate  (cytosol)
   Genes: bin40.fa_assembly.RAST.CDS.1055_mRNA and bin40.fa_assembly.RAST.CDS.1055
   Rhea 10511; KEGG R01641; MetaNetX MNXR107105

4. D-ribose-5-phosphate aldose-ketose-isomerase (rxn00777_c0), EC 5.3.1.6
   ribose-5-phosphate <=> D-Ribulose5-phosphate  (cytosol)
   Genes: bin40.fa_assembly.RAST.CDS.28_mRNA and bin40.fa_assembly.RAST.CDS.28
   Rhea 14660; KEGG R01056; MetaNetX MNXR106809

5. D-Ribulose-5-phosphate 3-epimerase (rxn01116_c0), EC 5.1.3.1
   D-Ribulose5-phosphate <=> D-Xylulose5-phosphate  (cytosol)
   Genes: bin40.fa_assembly.RAST.CDS.334_mRNA and bin40.fa_assembly.RAST.CDS.334
   Rhea 13680; KEGG R01529; MetaNetX MNXR104083

6. ATP:D-ribose-5-phosphate diphosphotransferase (rxn00770_c0), EC 2.7.6.1
   ATP + ribose-5-phosphate <=> AMP + H+ + PRPP  (cytosol)
   Genes: bin40.fa_assembly.RAST.CDS.906_mRNA and bin40.fa_assembly.RAST.CDS.906
   Rhea 15612; KEGG R01049; MetaNetX MNXR106802

7. D-Ribose 1,5-phosphomutase (rxn00778_c0), EC 5.4.2.2, 5.4.2.7
   Ribose 1-phosphate <=> ribose-5-phosphate  (cytosol)
   Genes: bin40.fa_assembly.RAST.CDS.1064_mRNA and bin40.fa_assembly.RAST.CDS.1064
   Rhea 18796; KEGG R01057; MetaNetX MNXR106810